Path2Models BMID000000141321: Ascorbate and aldarate metabolism
Organism: Rhodospirillum rubrum (strain ATCC 11170 / NCIB 8255)
5 reactions and 6 genes.
The model assigns no subsystems; reactions are grouped by the KEGG pathway of their KEGG reaction, so a group may be only a fragment of its pathway. Arrows are two-way because the pipeline did not curate directions.

- H2O + NADP(+) + 2,5-dioxopentanoate ⇌ 2 H(+) + 2-oxoglutarate + NADPH in the intracellular. 2,5-dioxopentanoate:NADP+ 5-oxidoreductase (EC 1.2.1.-, 1.2.1.26, 1.2.1.3), encoded by Rru_A0285 or Rru_A0931 or MetaCyc_GCN1_137_MONOMER.
- L-xylulose 5-phosphate(2-) ⇌ L-ribulose 5-phosphate(2-) in the intracellular. L-ribulose-5-phosphate 3-epimerase (EC 5.-.-.-, 5.1.3.1, 5.1.3.22), encoded by MetaCyc_GCN1_1390_MONOMER.
- D-xylulose 5-phosphate(2-) ⇌ L-ribulose 5-phosphate(2-) in the intracellular. L-ribulose-5-phosphate 4-epimerase (EC 5.1.3.4), no gene assigned.
- H2O + UDP-D-glucose(2-) + 2 NAD(+) ⇌ 3 H(+) + 2 NADH(2-) + UDP-alpha-D-glucuronate(3-) in the intracellular. UDP-glucose:NAD+ 6-oxidoreductase (EC 1.1.1.22), encoded by Rru_A2116 or MetaCyc_GCN1_2151_MONOMER.
- 3 H(+) + NADH(2-) + D-glucarate ⇌ D-glucurono-6,3-lactone + 2 H2O + NAD(+) in the intracellular. D-Glucuronolactone:NAD+ oxidoreductase (EC 1.2.1.3), encoded by Rru_A0285 or Rru_A0931.